SRR9275136.asm1 (Gibbons-Lab/2021_microbiome_course_data): Pyrimidine metabolism
Organism: an organism or community that the file does not name
4 reactions and 3 genes.
The model file names no subsystems; reactions are grouped by the subsystem or pathway that their identifiers have in BiGG, VMH, KEGG or MetaCyc, so a group may be only a fragment of its pathway.

1. DCTP deaminase, EC 3.5.4.13
   CTP + H2O + H+ → Ammonium + UTP  (cytosol)
   Genes: k141_23_12

2. RNTR4_2
   Reduced FMN + UTP → DUTP + FMN C17H19N4O9P + H2O  (cytosol)
   Genes: k141_43_26

3. Pyruvate kinase(5), EC 2.7.1.40
   H+ + IDP + Phosphoenolpyruvate → ITP + Pyruvate  (cytosol)
   Genes: k141_47_466

4. RNTR3_2
   CTP + Reduced FMN → DCTP + FMN C17H19N4O9P + H2O  (cytosol)
   Genes: k141_43_26